Pyruvate metabolism - Streptococcus agalactiae COH1
KEGG pathway sagt00620
Organism: Streptococcus agalactiae COH1 (Prokaryotes > Bacteria > Bacilli > Streptococcus)
The steps and any description are KEGG's general ones. This genome's genes are matched to them by orthology.
Class: Metabolism > Carbohydrate metabolism

[Pyruvate oxidation, pyruvate => acetyl-CoA (module M00307, complete in this genome)]
Step 1: Pyruvate + Thiamin diphosphate => 2-(alpha-Hydroxyethyl)thiamine diphosphate. Pyruvate + Thiamin diphosphate <=> 2-(alpha-Hydroxyethyl)thiamine diphosphate + CO2 (R00014, EC 1.2.4.1). Catalysed by pyruvate dehydrogenase E1 component subunit alpha: GBSCOH1_0805; pyruvate dehydrogenase E1 component subunit beta: GBSCOH1_0806.
Step 2: 2-(alpha-Hydroxyethyl)thiamine diphosphate + Enzyme N6-(lipoyl)lysine <=> [Dihydrolipoyllysine-residue acetyltransferase] S-acetyldihydrolipoyllysine + Thiamin diphosphate (R03270, EC 1.2.4.1). Catalysed by pyruvate dehydrogenase E1 component subunit alpha: GBSCOH1_0805; pyruvate dehydrogenase E1 component subunit beta: GBSCOH1_0806.
Step 3: [Dihydrolipoyllysine-residue acetyltransferase] S-acetyldihydrolipoyllysine <=> Acetyl-CoA + Enzyme N6-(dihydrolipoyl)lysine. Acetyl-CoA + Enzyme N6-(dihydrolipoyl)lysine <=> CoA + [Dihydrolipoyllysine-residue acetyltransferase] S-acetyldihydrolipoyllysine (R02569, EC 2.3.1.12). Catalysed by pyruvate dehydrogenase E2 component (dihydrolipoyllysine-residue acetyltransferase): GBSCOH1_0807.
- Alternative to steps 1-3: Pyruvate => Acetyl-CoA. Pyruvate + CoA + NAD+ <=> Acetyl-CoA + CO2 + NADH + H+ (R00209, EC 1.2.1.104). Catalysed by pyruvate dehydrogenase E1 component subunit alpha: GBSCOH1_0805; pyruvate dehydrogenase E1 component subunit beta: GBSCOH1_0806; dihydrolipoyl dehydrogenase: GBSCOH1_0808; pyruvate dehydrogenase E2 component (dihydrolipoyllysine-residue acetyltransferase): GBSCOH1_0807.
Step 4: Enzyme N6-(dihydrolipoyl)lysine <=> Enzyme N6-(lipoyl)lysine. Enzyme N6-(dihydrolipoyl)lysine + NAD+ <=> Enzyme N6-(lipoyl)lysine + NADH + H+ (R07618, EC 1.8.1.4). Catalysed by dihydrolipoyl dehydrogenase: GBSCOH1_0808.

[Phosphate acetyltransferase-acetate kinase pathway, acetyl-CoA => acetate (module M00579, complete in this genome)]
Step 1: Acetyl-CoA <=> Acetyl phosphate. Acetyl-CoA + Orthophosphate <=> CoA + Acetyl phosphate (R00230, EC 2.3.1.8). Catalysed by phosphate acetyltransferase: GBSCOH1_0998.
Step 2: Acetyl phosphate <=> Acetate. ATP + Acetate <=> ADP + Acetyl phosphate (R00315, EC 2.7.2.1). Catalysed by acetate kinase: GBSCOH1_0170.

[C4-dicarboxylic acid cycle, NADP - malic enzyme type (module M00172, partly present)]
Step 1: Phosphoenolpyruvate => Oxaloacetate. Orthophosphate + Oxaloacetate <=> H2O + Phosphoenolpyruvate + CO2 (R00345, EC 4.1.1.31). Catalysed by phosphoenolpyruvate carboxylase: GBSCOH1_0686.
Step 2: Oxaloacetate <=> (S)-Malate. Reaction R00343. No gene is listed for this step.
Step 3: (S)-Malate <=> Pyruvate + CO2. Reaction R00216. No gene is listed for this step.
Step 4: Pyruvate <=> Phosphoenolpyruvate. ATP + Pyruvate + Orthophosphate <=> AMP + Phosphoenolpyruvate + Diphosphate (R00206, EC 2.7.9.1). Catalysed by pyruvate, orthophosphate dikinase: GBSCOH1_1521.

[Further reactions]
- Phosphoenolpyruvate => Pyruvate. ATP + Pyruvate <=> ADP + Phosphoenolpyruvate (R00200, EC 2.7.1.40). Catalysed by pyruvate kinase: GBSCOH1_0842.
- Acetyl phosphate => Acetate. Acetyl phosphate + H2O <=> Acetate + Orthophosphate (R00317, EC 3.6.1.7). Catalysed by acylphosphatase: GBSCOH1_1457.
- Acetyl-CoA + Formate <=> Pyruvate. Acetyl-CoA + Formate <=> CoA + Pyruvate (R00212, EC 2.3.1.54). Catalysed by formate C-acetyltransferase: GBSCOH1_1574.
- Acetyl-CoA => Acetoacetyl-CoA. 2 Acetyl-CoA <=> CoA + Acetoacetyl-CoA (R00238, EC 2.3.1.9). Catalysed by acetyl-CoA C-acetyltransferase: GBSCOH1_0450.
- (S)-Malate <=> Pyruvate. (S)-Malate + NAD+ <=> Pyruvate + CO2 + NADH + H+ (R00214, EC 1.1.1.38). Catalysed by malate dehydrogenase (oxaloacetate-decarboxylating): GBSCOH1_1712.
- Acetyl-CoA => Malonyl-CoA. ATP + Acetyl-CoA + HCO3- <=> ADP + Orthophosphate + Malonyl-CoA (R00742, EC 6.4.1.2). Catalysed by acetyl-CoA carboxylase, biotin carboxylase subunit: GBSCOH1_0332; acetyl-CoA carboxylase carboxyl transferase subunit alpha: GBSCOH1_0334; acetyl-CoA carboxylase carboxyl transferase subunit beta: GBSCOH1_0333; acetyl-CoA carboxylase biotin carboxyl carrier protein: GBSCOH1_0330.
- (R)-Lactate <=> Pyruvate. (R)-Lactate + NAD+ <=> Pyruvate + NADH + H+ (R00704, EC 1.1.1.28). Catalysed by D-lactate dehydrogenase: GBSCOH1_0622.
- Phosphoenolpyruvate => Pyruvate. Nucleoside triphosphate + Pyruvate <=> NDP + Phosphoenolpyruvate (R02320, EC 2.7.1.40). Catalysed by pyruvate kinase: GBSCOH1_0842.
- (S)-Lactate <=> Pyruvate. (S)-Lactate + NAD+ <=> Pyruvate + NADH + H+ (R00703, EC 1.1.1.27). Catalysed by L-lactate dehydrogenase: GBSCOH1_0129, GBSCOH1_0858.
- Acetaldehyde <=> Acetyl-CoA. Acetaldehyde + CoA + NAD+ <=> Acetyl-CoA + NADH + H+ (R00228, EC 1.2.1.10). Catalysed by acetaldehyde dehydrogenase / alcohol dehydrogenase: GBSCOH1_0053.
- Ethanol <=> Acetaldehyde. Ethanol + NAD+ <=> Acetaldehyde + NADH + H+ (R00754, EC 1.1.1.1). Catalysed by acetaldehyde dehydrogenase / alcohol dehydrogenase: GBSCOH1_0053; alcohol dehydrogenase, propanol-preferring: GBSCOH1_0054.
- (R)-S-Lactoylglutathione => (R)-Lactate. (R)-S-Lactoylglutathione + H2O <=> Glutathione + (R)-Lactate (R01736, EC 3.1.2.6). Catalysed by hydroxyacylglutathione hydrolase: GBSCOH1_0508.
- (R)-S-Lactoylglutathione <=> Methylglyoxal. (R)-S-Lactoylglutathione <=> Glutathione + Methylglyoxal (R02530, EC 4.4.1.5). Catalysed by lactoylglutathione lyase: GBSCOH1_1340, GBSCOH1_1397.

[Modules complete in this genome]
- Phosphate acetyltransferase-acetate kinase pathway, acetyl-CoA => acetate (M00579)
- Pyruvate oxidation, pyruvate => acetyl-CoA (M00307)
